SRR9220767.asm1 (Gibbons-Lab/2021_microbiome_course_data): Riboflavin metabolism
Organism: an organism or community that the file does not name
3 reactions and 5 genes.
The model file names no subsystems; reactions are grouped by the subsystem or pathway that their identifiers have in BiGG, VMH, KEGG or MetaCyc, so a group may be only a fragment of its pathway.

1. Acid phosphatase (FMN), EC 3.1.3.102, 3.1.3.2
   FMN C17H19N4O9P + H2O -> Phosphate + Riboflavin C17H20N4O6  (cytosol)
   Genes: k141_12_17 or k141_15_233 or k141_20_135

2. GTP cyclohydrolase II
   GTP + 3 H2O -> 2 5 Diamino 6 hydroxy 4 5 phosphoribosylamino pyrimidine + Formate + 2 H+ + Diphosphate  (cytosol)
   Genes: k141_25_50

3. Diaminohydroxyphosphoribosylaminopyrimidine deaminase
   2 5 Diamino 6 hydroxy 4 5 phosphoribosylamino pyrimidine + H2O + H+ -> 5-Amino-6-(5'-phosphoribosylamino)uracil + Ammonium  (cytosol)
   Genes: k141_25_48